One subsystem of Caccovivens_sp944383685_corn_gapFilled_adapted (ParkinsonLab/Chicken_microbiome), a genome-scale metabolic model of an organism or community that the file does not name: 3 reactions and 1 gene.

- H+ + NADH + Maleylacetate => NAD + 3-Oxoadipate in the cytosol. 3-oxoadipate:NAD+ oxidoreductase (EC 1.3.1.32), encoded by k141_49_1966_542. KEGG R02988; MetaNetX MNXR107871.
- H+ + NADPH + Maleylacetate => NADP + 3-Oxoadipate in the cytosol. 3-oxoadipate:NADP+ oxidoreductase (EC 1.3.1.32), encoded by k141_49_1966_542. KEGG R02989; MetaNetX MNXR107872.
- H+ + NADH + 5-Methylmaleylacetate => NAD + 2-Methyl-3-oxoadipate in the cytosol. maleylacetate reductase (EC 1.3.1.32), encoded by k141_49_1966_542.

Subsystem: 4-nitrophenol degradation II